# Cardiolipin Biosynthesis CL(22:5(4Z,7Z,10Z,13Z,16Z)/16:0/22:6(4Z,7Z,10Z,13Z,16Z,19Z)/16:0) (SMP0095312, PW096333)

Organism: Rattus norvegicus
Category: Metabolic

## Reactions and transport
1. NADH + Dihydroxyacetone phosphate + Hydrogen Ion => NAD + Glycerol 3-phosphate; catalyst: Glycerol-3-phosphate dehydrogenase [NAD(+)], cytoplasmic (Gpd1l)
2. Osbondoyl-CoA + Glycerol 3-phosphate => Coenzyme A + LPA(22:5(4Z,7Z,10Z,13Z,16Z)/0:0); catalyst: Glycerol-3-phosphate acyltransferase 2, mitochondrial (Gpat2)
3. Palmityl-CoA + LPA(22:5(4Z,7Z,10Z,13Z,16Z)/0:0) => Coenzyme A + PA(22:5(4Z,7Z,10Z,13Z,16Z)/16:0); catalyst: 1-acylglycerol-3-phosphate O-acyltransferase 1
4. Transport: PA(22:5(4Z,7Z,10Z,13Z,16Z)/16:0) [Mitochondrial Outer Membrane] => PA(22:5(4Z,7Z,10Z,13Z,16Z)/16:0) [Mitochondrial Inner Membrane]
5. Cytidine triphosphate + PA(22:5(4Z,7Z,10Z,13Z,16Z)/16:0) => Pyrophosphate + CDP-DG(22:5(4Z,7Z,10Z,13Z,16Z)/16:0); catalyst: Phosphatidate cytidylyltransferase (Cds2); EC 2.7.7.41
6. Glycerol 3-phosphate + CDP-DG(22:5(4Z,7Z,10Z,13Z,16Z)/16:0) => Cytidine monophosphate + PGP(22:5(4Z,7Z,10Z,13Z,16Z)/16:0); catalyst: CDP-diacylglycerol--glycerol-3-phosphate 3-phosphatidyltransferase (Pgs1); EC 2.7.8.5
7. Water + PGP(22:5(4Z,7Z,10Z,13Z,16Z)/16:0) => PG(22:5(4Z,7Z,10Z,13Z,16Z)/16:0) + Phosphate; catalyst: Phosphatidylglycerophosphatase and protein-tyrosine phosphatase 1 (Ptpmt1)
8. PG(22:5(4Z,7Z,10Z,13Z,16Z)/16:0) + CDP-DG(22:6(4Z,7Z,10Z,13Z,16Z,19Z)/16:0) => Cytidine monophosphate + CL(22:5(4Z,7Z,10Z,13Z,16Z)/16:0/22:6(4Z,7Z,10Z,13Z,16Z,19Z)/16:0); catalyst: Cardiolipin synthase (CMP-forming) (Crls1)

## Linked pathways
Glycolysis via Dihydroxyacetone phosphate

## Proteins
Phosphatidate cytidylyltransferase (Cds2, G3V8W2); Phosphatidylglycerophosphatase and protein-tyrosine phosphatase 1 (Ptpmt1, G3V7B6); CDP-diacylglycerol--glycerol-3-phosphate 3-phosphatidyltransferase (Pgs1, D4A5W8); Cardiolipin synthase (CMP-forming) (Crls1, Q5U2V5); Glycerol-3-phosphate dehydrogenase [NAD(+)] (Gpd1l, D3ZAP9); Glycerol-3-phosphate acyltransferase 2, mitochondrial (Gpat2, D3ZI76); 1-acylglycerol-3-phosphate O-acyltransferase 1

## Metabolites
CDP-DG(22:5(4Z,7Z,10Z,13Z,16Z)/16:0); CDP-DG(22:6(4Z,7Z,10Z,13Z,16Z,19Z)/16:0); CL(22:5(4Z,7Z,10Z,13Z,16Z)/16:0/22:6(4Z,7Z,10Z,13Z,16Z,19Z)/16:0); Coenzyme A; Cytidine monophosphate; Cytidine triphosphate; Dihydroxyacetone phosphate; Glycerol 3-phosphate; Hydrogen Ion; LPA(22:5(4Z,7Z,10Z,13Z,16Z)/0:0); NAD; NADH; Osbondoyl-CoA; PA(22:5(4Z,7Z,10Z,13Z,16Z)/16:0); PG(22:5(4Z,7Z,10Z,13Z,16Z)/16:0); PGP(22:5(4Z,7Z,10Z,13Z,16Z)/16:0); Palmityl-CoA; Phosphate; Pyrophosphate; Water

## Summary
Cardiolipin (CL) is an important component of the inner mitochondrial membrane where it constitutes about 20% of the total lipid composition. It is essential for the optimal function of numerous enzymes that are involved in mitochondrial energy metabolism (Wikipedia). Cardiolipin biosynthesis occurs mainly in the mitochondria, but there also exists an alternative synthesis route for CDP-diacylglycerol that takes place in the endoplasmic reticulum. This second route may supplement this pathway. All membrane-localized enzymes are coloured dark green in the image. First, dihydroxyacetone phosphate (or glycerone phosphate) from glycolysis is used by the cytosolic enzyme glycerol-3-phosphate dehydrogenase [NAD(+)] to synthesize sn-glycerol 3-phosphate. Second, the mitochondrial outer membrane enzyme glycerol-3-phosphate acyltransferase esterifies an acyl-group to the sn-1 position of sn-glycerol 3-phosphate to form 1-acyl-sn-glycerol 3-phosphate (lysophosphatidic acid or LPA). Third, the enzyme 1-acyl-sn-glycerol-3-phosphate acyltransferase converts LPA into phosphatidic acid (PA or 1,2-diacyl-sn-glycerol 3-phosphate) by esterifying an acyl-group to the sn-2 position of the glycerol backbone. PA is then transferred to the inner mitochondrial membrane to continue cardiolipin synthesis. Fourth, magnesium-dependent phosphatidate cytidylyltransferase catalyzes the conversion of PA into CDP-diacylglycerol. Fifth, CDP-diacylglycerol--glycerol-3-phosphate 3-phosphatidyltransferase synthesizes phosphatidylglycerophosphate (PGP). Sixth, phosphatidylglycerophosphatase and protein-tyrosine phosphatase dephosphorylates PGP to form phosphatidylglycerol (PG). Last, cardiolipin synthase catalyzes the synthesis of cardiolipin by transferring a phosphatidyl group from a second CDP-diacylglycerol to PG. It requires a divalent metal cation cofactor.